One subsystem of SGB_006 (petemeng/metagenomics-best-practices), a genome-scale metabolic model of an organism or community that the file does not name: 59 reactions and 12 genes.

1. 6-Carboxyhexanoyl-CoA:L-alanine C-carboxyhexanoyltransferase (decarboxylating), EC 2.3.1.47
   H+ + L-Alanine + Pimeloyl-CoA -> CO2 + CoA + 8-Amino-7-oxononanoate  (cytosol)
   Genes: SGB_006__k141_25822_2 or SGB_006__k141_41137_2

2. Dodecanoyl-[acyl-carrier protein]:malonyl-CoA C-acyltransferase(decarboxylating, oxoacyl- and enoyl-reducing), EC 2.3.1.85, 2.3.1.86
   H+ + NADH + (2E)-Dodecenoyl-[acp] -> NAD + Dodecanoyl-ACP  (cytosol)
   Genes: SGB_006__k141_14574_10 or SGB_006__k141_26827_2 or SGB_006__k141_30010_7 or SGB_006__k141_45418_13 or SGB_006__k141_46508_5

3. (3R)-3-Hydroxybutanoyl-[acyl-carrier-protein] hydro-lyase, EC 4.2.1.59
   (R)-3-Hydroxybutanoyl-[acyl-carrier protein] -> H2O + But-2-enoyl-[acyl-carrier protein]  (cytosol)
   Genes: SGB_006__k141_27592_3 or SGB_006__k141_45597_4 or SGB_006__k141_5325_1

4. Butyryl-[acyl-carrier protein]:malonyl-CoA C-acyltransferase(decarboxylating, oxoacyl- and enoyl-reducing), EC 2.3.1.85, 2.3.1.86
   H+ + NADH + But-2-enoyl-[acyl-carrier protein] -> NAD + Butyryl-ACP  (cytosol)
   Genes: SGB_006__k141_14574_10 or SGB_006__k141_26827_2 or SGB_006__k141_30010_7 or SGB_006__k141_45418_13 or SGB_006__k141_46508_5

5. 3-hydroxyacyl-[acyl-carrier-protein] dehydratase (n-C4:0), EC 4.2.1.59
   (R)-3-Hydroxyacyl-[acyl-carrier protein] <-> H2O + But-2-enoyl-[acyl-carrier protein]  (cytosol)
   Genes: SGB_006__k141_27592_3 or SGB_006__k141_45597_4 or SGB_006__k141_5325_1

6. (3R)-3-Hydroxybutanoyl-[acyl-carrier-protein] hydro-lyase, EC 2.3.1.85, 2.3.1.86
   D-3-Hydroxyhexanoyl-[acp] <-> H2O + (2E)-Hexenoyl-[acp]  (cytosol)
   Genes: SGB_006__k141_14574_10 or SGB_006__k141_26827_2 or SGB_006__k141_27592_3 or SGB_006__k141_30010_7 or SGB_006__k141_45418_13 or SGB_006__k141_45597_4 or SGB_006__k141_46508_5 or SGB_006__k141_5325_1

7. Hexanoyl-[acyl-carrier protein]:malonyl-CoA C-acyltransferase(decarboxylating, oxoacyl- and enoyl-reducing), EC 2.3.1.85, 2.3.1.86
   H+ + NADH + (2E)-Hexenoyl-[acp] -> NAD + Hexanoyl-ACP  (cytosol)
   Genes: SGB_006__k141_14574_10 or SGB_006__k141_26827_2 or SGB_006__k141_30010_7 or SGB_006__k141_45418_13 or SGB_006__k141_46508_5

8. (3R)-3-Hydroxypalmitoyl-[acyl-carrier-protein] hydro-lyase, EC 2.3.1.85, 2.3.1.86
   R-3-hydroxypalmitoyl-acyl-carrierprotein- <-> H2O + (2E)-Hexadecenoyl-[acp]  (cytosol)
   Genes: SGB_006__k141_14574_10 or SGB_006__k141_26827_2 or SGB_006__k141_27592_3 or SGB_006__k141_30010_7 or SGB_006__k141_45418_13 or SGB_006__k141_45597_4 or SGB_006__k141_46508_5 or SGB_006__k141_5325_1

9. Hexadecanoyl-[acyl-carrier protein]:malonyl-CoA C-acyltransferase(decarboxylating, oxoacyl- and enoyl-reducing), EC 2.3.1.85, 2.3.1.86
   H+ + NADH + (2E)-Hexadecenoyl-[acp] -> NAD + hexadecanoyl-acp  (cytosol)
   Genes: SGB_006__k141_14574_10 or SGB_006__k141_26827_2 or SGB_006__k141_30010_7 or SGB_006__k141_45418_13 or SGB_006__k141_46508_5

10. trans hexadecenoyl-[acp] reductase, EC 1.3.1.9
   H+ + NADH + (2E)-Hexadecenoyl-[acp] -> NAD + Palmitoyl-ACP  (cytosol)

11. (3R)-3-Hydroxybutanoyl-[acyl-carrier-protein] hydro-lyase, EC 2.3.1.85, 2.3.1.86
   (R)-3-Hydroxyoctanoyl-[acyl-carrier protein] -> H2O + (2E)-Octenoyl-[acp]  (cytosol)
   Genes: SGB_006__k141_14574_10 or SGB_006__k141_26827_2 or SGB_006__k141_27592_3 or SGB_006__k141_30010_7 or SGB_006__k141_45418_13 or SGB_006__k141_45597_4 or SGB_006__k141_46508_5 or SGB_006__k141_5325_1

12. Octanoyl-[acyl-carrier protein]:malonyl-CoA C-acyltransferase(decarboxylating, oxoacyl- and enoyl-reducing), EC 2.3.1.85, 2.3.1.86
   H+ + NADH + (2E)-Octenoyl-[acp] -> NAD + Octanoyl-ACP  (cytosol)
   Genes: SGB_006__k141_14574_10 or SGB_006__k141_26827_2 or SGB_006__k141_30010_7 or SGB_006__k141_45418_13 or SGB_006__k141_46508_5

13. (3R)-3-Hydroxypalmitoyl-[acyl-carrier-protein] hydro-lyase, EC 2.3.1.85, 2.3.1.86
   HMA <-> H2O + (2E)-Tetradecenoyl-[acp]  (cytosol)
   Genes: SGB_006__k141_14574_10 or SGB_006__k141_26827_2 or SGB_006__k141_27592_3 or SGB_006__k141_30010_7 or SGB_006__k141_45418_13 or SGB_006__k141_45597_4 or SGB_006__k141_46508_5 or SGB_006__k141_5325_1

14. Tetradecanoyl-[acyl-carrier protein]:malonyl-CoA C-acyltransferase(decarboxylating, oxoacyl- and enoyl-reducing), EC 2.3.1.85, 2.3.1.86
   H+ + NADH + (2E)-Tetradecenoyl-[acp] -> NAD + Myristoyl-ACP  (cytosol)
   Genes: SGB_006__k141_14574_10 or SGB_006__k141_26827_2 or SGB_006__k141_30010_7 or SGB_006__k141_45418_13 or SGB_006__k141_46508_5

15. (3R)-3-Hydroxypalmitoyl-[acyl-carrier-protein]:NADP+ oxidoreductase, EC 2.3.1.85, 2.3.1.86
   NADP + R-3-hydroxypalmitoyl-acyl-carrierprotein- <-> H+ + NADPH + 3-oxohexadecanoyl-acp  (cytosol)
   Genes: SGB_006__k141_14574_10 or SGB_006__k141_26827_2 or SGB_006__k141_29131_2 or SGB_006__k141_30010_7 or SGB_006__k141_45418_13 or SGB_006__k141_46508_5 or SGB_006__k141_48981_1

16. (3R)-3-Hydroxyhexanoyl-[acyl-carrier-protein]:NADP+ oxidoreductase, EC 2.3.1.85, 2.3.1.86
   NADP + D-3-Hydroxyhexanoyl-[acp] <-> H+ + NADPH + 3-Oxohexanoyl-[acp]  (cytosol)
   Genes: SGB_006__k141_14574_10 or SGB_006__k141_26827_2 or SGB_006__k141_29131_2 or SGB_006__k141_30010_7 or SGB_006__k141_45418_13 or SGB_006__k141_46508_5 or SGB_006__k141_48981_1

17. (3R)-3-Hydroxydecanoyl-[acyl-carrier-protein]:NADP+ oxidoreductase, EC 2.3.1.85, 2.3.1.86
   H+ + NADPH + 3-oxodecanoyl-acp -> NADP + (R)-3-Hydroxydecanoyl-[acyl-carrier protein]  (cytosol)
   Genes: SGB_006__k141_14574_10 or SGB_006__k141_26827_2 or SGB_006__k141_29131_2 or SGB_006__k141_30010_7 or SGB_006__k141_45418_13 or SGB_006__k141_46508_5 or SGB_006__k141_48981_1

18. (3R)-3-Hydroxybutanoyl-[acyl-carrier-protein] hydro-lyase, EC 2.3.1.85, 2.3.1.86
   (R)-3-Hydroxydecanoyl-[acyl-carrier protein] <-> H2O + (2E)-Decenoyl-[acp]  (cytosol)
   Genes: SGB_006__k141_14574_10 or SGB_006__k141_26827_2 or SGB_006__k141_27592_3 or SGB_006__k141_30010_7 or SGB_006__k141_45418_13 or SGB_006__k141_45597_4 or SGB_006__k141_46508_5 or SGB_006__k141_5325_1

19. Decanoyl-[acyl-carrier protein]:malonyl-CoA C-acyltransferase(decarboxylating, oxoacyl- and enoyl-reducing), EC 2.3.1.85, 2.3.1.86
   H+ + NADH + (2E)-Decenoyl-[acp] -> NAD + Decanoyl-ACP  (cytosol)
   Genes: SGB_006__k141_14574_10 or SGB_006__k141_26827_2 or SGB_006__k141_30010_7 or SGB_006__k141_45418_13 or SGB_006__k141_46508_5

20. (3R)-3-Hydroxybutanoyl-[acyl-carrier protein]:NADP+ oxidoreductase, EC 2.3.1.85, 2.3.1.86
   NADP + (R)-3-Hydroxybutanoyl-[acyl-carrier protein] <-> H+ + NADPH + Acetoacetyl-ACP  (cytosol)
   Genes: SGB_006__k141_14574_10 or SGB_006__k141_26827_2 or SGB_006__k141_29131_2 or SGB_006__k141_30010_7 or SGB_006__k141_45418_13 or SGB_006__k141_46508_5 or SGB_006__k141_48981_1

21. (3R)-3-Hydroxydodecanoyl-[acyl-carrier-protein]:NADP+ oxidoreductase, EC 2.3.1.85, 2.3.1.86
   NADP + D-3-Hydroxydodecanoyl-[acp] <-> H+ + NADPH + 3-oxododecanoyl-acp  (cytosol)
   Genes: SGB_006__k141_14574_10 or SGB_006__k141_26827_2 or SGB_006__k141_29131_2 or SGB_006__k141_30010_7 or SGB_006__k141_45418_13 or SGB_006__k141_46508_5 or SGB_006__k141_48981_1

22. (3R)-3-Hydroxyoctanoyl-[acyl-carrier-protein]:NADP+ oxidoreductase, EC 2.3.1.85, 2.3.1.86
   NADP + (R)-3-Hydroxyoctanoyl-[acyl-carrier protein] <-> H+ + NADPH + 3-oxooctanoyl-acp  (cytosol)
   Genes: SGB_006__k141_14574_10 or SGB_006__k141_26827_2 or SGB_006__k141_29131_2 or SGB_006__k141_30010_7 or SGB_006__k141_45418_13 or SGB_006__k141_46508_5 or SGB_006__k141_48981_1

23. (3R)-3-Hydroxytetradecanoyl-[acyl-carrier-protein]:NADP+ oxidoreductase, EC 2.3.1.85, 2.3.1.86
   NADP + HMA <-> H+ + NADPH + 3-oxotetradecanoyl-acp  (cytosol)
   Genes: SGB_006__k141_14574_10 or SGB_006__k141_26827_2 or SGB_006__k141_29131_2 or SGB_006__k141_30010_7 or SGB_006__k141_45418_13 or SGB_006__k141_46508_5 or SGB_006__k141_48981_1

24. 4-methyl-3-oxo-hexanoyl-ACP:NADP+ oxidoreductase, EC 1.1.1.100
   H+ + NADPH + 4-methyl-3-oxo-hexanoyl-ACP <-> NADP + 4-methyl-3-hydroxy-hexanoyl-ACP  (cytosol)
   Genes: SGB_006__k141_29131_2 or SGB_006__k141_48981_1

25. 6-methyl-3-oxo-octanoyl-ACP:NADP+ oxidoreductase, EC 1.1.1.100
   H+ + NADPH + 6-methyl-3-oxo-octanoyl-ACP <-> NADP + 6-methyl-3-hydroxy-octanoyl-ACP  (cytosol)
   Genes: SGB_006__k141_29131_2 or SGB_006__k141_48981_1

26. 8-methyl-3-oxo-decanoyl-ACP:NADP+ oxidoreductase, EC 1.1.1.100
   H+ + NADPH + 8-methyl-3-oxo-decanoyl-ACP <-> NADP + 8-methyl-3-hydroxy-decanoyl-ACP  (cytosol)
   Genes: SGB_006__k141_29131_2 or SGB_006__k141_48981_1

27. 10-methyl-3-oxo-dodecanoyl-ACP:NADP+ oxidoreductase, EC 1.1.1.100
   H+ + NADPH + 10-methyl-3-oxo-dodecanoyl-ACP <-> NADP + 10-methyl-3-hydroxy-dodecanoyl-ACP  (cytosol)
   Genes: SGB_006__k141_29131_2 or SGB_006__k141_48981_1

28. 12-methyl-3-oxo-tetra-decanoyl-ACP:NADP+ oxidoreductase, EC 1.1.1.100
   H+ + NADPH + 12-methyl-3-oxo-tetra-decanoyl-ACP <-> NADP + 12-methyl-3-hydroxy-tetra-decanoyl-ACP  (cytosol)
   Genes: SGB_006__k141_29131_2 or SGB_006__k141_48981_1

29. 14-methyl-3-oxo-hexa-decanoyl-ACP:NADP+ oxidoreductase, EC 1.1.1.100
   H+ + NADPH + 14-methyl-3-oxo-hexa-decanoyl-ACP <-> NADP + 14-methyl-3-hydroxy-hexa-decanoyl-ACP  (cytosol)
   Genes: SGB_006__k141_29131_2 or SGB_006__k141_48981_1

30. 5-methyl-3-oxo-hexanoyl-ACP:NADP+ oxidoreductase, EC 1.1.1.100
   H+ + NADPH + 5-methyl-3-oxo-hexanoyl-ACP <-> NADP + 5-methyl-3-hydroxy-hexanoyl-ACP  (cytosol)
   Genes: SGB_006__k141_29131_2 or SGB_006__k141_48981_1

31. 7-methyl-3-oxo-octanoyl-ACP:NADP+ oxidoreductase, EC 1.1.1.100
   H+ + NADPH + 7-methyl-3-oxo-octanoyl-ACP <-> NADP + 7-methyl-3-hydroxy-octanoyl-ACP  (cytosol)
   Genes: SGB_006__k141_29131_2 or SGB_006__k141_48981_1

32. 9-methyl-3-oxo-decanoyl-ACP:NADP+ oxidoreductase, EC 1.1.1.100
   H+ + NADPH + 9-methyl-3-oxo-decanoyl-ACP <-> NADP + 9-methyl-3-hydroxy-decanoyl-ACP  (cytosol)
   Genes: SGB_006__k141_29131_2 or SGB_006__k141_48981_1

33. 11-methyl-3-oxo-dodecanoyl-ACP:NADP+ oxidoreductase, EC 1.1.1.100
   H+ + NADPH + 11-methyl-3-oxo-dodecanoyl-ACP <-> NADP + 11-methyl-3-hydroxy-dodecanoyl-ACP  (cytosol)
   Genes: SGB_006__k141_29131_2 or SGB_006__k141_48981_1

34. 13-methyl-3-oxo-tetra-decanoyl-ACP:NADP+ oxidoreductase, EC 1.1.1.100
   H+ + NADPH + 13-methyl-3-oxo-tetra-decanoyl-ACP <-> NADP + 13-methyl-3-hydroxy-tetra-decanoyl-ACP  (cytosol)
   Genes: SGB_006__k141_29131_2 or SGB_006__k141_48981_1

35. 15-methyl-3-oxo-hexa-decanoyl-ACP:NADP+ oxidoreductase, EC 1.1.1.100
   H+ + NADPH + 15-methyl-3-oxo-hexa-decanoyl-ACP <-> NADP + 15-methyl-3-hydroxy-hexa-decanoyl-ACP  (cytosol)
   Genes: SGB_006__k141_29131_2 or SGB_006__k141_48981_1

36. 4-methyl-3-oxo-pentanoyl-ACP:NADP+ oxidoreductase, EC 1.1.1.100
   H+ + NADPH + 4-methyl-3-oxo-pentanoyl-ACP <-> NADP + 4-methyl-3-hydroxy-pentanoyl-ACP  (cytosol)
   Genes: SGB_006__k141_29131_2 or SGB_006__k141_48981_1

37. 6-methyl-3-oxo-heptanoyl-ACP:NADP+ oxidoreductase, EC 1.1.1.100
   H+ + NADPH + 6-methyl-3-oxo-heptanoyl-ACP <-> NADP + 6-methyl-3-hydroxy-heptanoyl-ACP  (cytosol)
   Genes: SGB_006__k141_29131_2 or SGB_006__k141_48981_1

38. 8-methyl-3-oxo-nonanoyl-ACP:NADP+ oxidoreductase, EC 1.1.1.100
   H+ + NADPH + 8-methyl-3-oxo-nonanoyl-ACP <-> NADP + 8-methyl-3-hydroxy-nonanoyl-ACP  (cytosol)
   Genes: SGB_006__k141_29131_2 or SGB_006__k141_48981_1

39. 10-methyl-3-oxo-undecanoyl-ACP:NADP+ oxidoreductase, EC 1.1.1.100
   H+ + NADPH + 10-methyl-3-oxo-undecanoyl-ACP <-> NADP + 10-methyl-3-hydroxy-undecanoyl-ACP  (cytosol)
   Genes: SGB_006__k141_29131_2 or SGB_006__k141_48981_1

40. 12-methyl-3-oxo-tridecanoyl-ACP:NADP+ oxidoreductase, EC 1.1.1.100
   H+ + NADPH + 12-methyl-3-oxo-tridecanoyl-ACP <-> NADP + 12-methyl-3-hydroxy-tridecanoyl-ACP  (cytosol)
   Genes: SGB_006__k141_29131_2 or SGB_006__k141_48981_1

41. 14-methyl-3-oxo-pentadecanoyl-ACP:NADP+ oxidoreductase, EC 1.1.1.100
   H+ + NADPH + 14-methyl-3-oxo-pentadecanoyl-ACP <-> NADP + 14-methyl-3-hydroxy-pentadecanoyl-ACP  (cytosol)
   Genes: SGB_006__k141_29131_2 or SGB_006__k141_48981_1

42. 3-Hydroxyoctodecanoyl-ACP:NADP+ oxidoreductase, EC 1.1.1.100
   H+ + NADPH + 3-Oxooctodecanoyl-ACP <-> NADP + 3-Hydroxyoctodecanoyl-ACP  (cytosol)
   Genes: SGB_006__k141_29131_2 or SGB_006__k141_48981_1

43. acyl-[acyl-carrier-protein]:NAD+ oxidoreductase, EC 1.3.1.9
   H+ + NADH + trans-2,3-Dehydroacyl-[acyl-carrier protein] -> NAD + Acyl-[acyl-carrier protein]  (cytosol)

44. (3R)-3-Hydroxypalmitoyl-[acyl-carrier protein] hydro-lyase, EC 4.2.1.59
   R-3-hydroxypalmitoyl-acyl-carrierprotein- <-> H2O + 2-Hexadecenoyl-[acyl-carrier protein]  (cytosol)
   Genes: SGB_006__k141_27592_3 or SGB_006__k141_45597_4 or SGB_006__k141_5325_1

45. rxn07579, EC 1.3.1.9
   H+ + NADH + (2E)-Octadecenoyl-[acp] -> NAD + Stearoyl-[acyl-carrier protein]  (cytosol)

46. 3-oxoacyl-[acyl-carrier-protein] reductase (n-C12:1), EC 1.1.1.100
   H+ + NADPH + 3-oxo-cis-dodec-5-enoyl-[acyl-carrier protein] <-> NADP + (R)-3-hydroxy-cis-dodec-5-enoyl-[acyl-carrier protein]  (cytosol)
   Genes: SGB_006__k141_29131_2 or SGB_006__k141_48981_1

47. 3-hydroxyacyl-[acyl-carrier-protein] dehydratase (n-C12:1), EC 4.2.1.59
   (R)-3-hydroxy-cis-dodec-5-enoyl-[acyl-carrier protein] -> H2O + trans-3-cis-5-dodecenoyl-[acyl-carrier protein]  (cytosol)
   Genes: SGB_006__k141_27592_3 or SGB_006__k141_45597_4 or SGB_006__k141_5325_1

48. enoyl-[acyl-carrier-protein] reductase (NADH) (n-C12:1), EC 1.3.1.9
   H+ + NADH + trans-3-cis-5-dodecenoyl-[acyl-carrier protein] <-> NAD + cis-dodec-5-enoyl-[acyl-carrier protein]  (cytosol)

49. 3-oxoacyl-[acyl-carrier-protein] reductase (n-C14:1), EC 1.1.1.100
   H+ + NADPH + 3-oxo-cis-myristol-7-eoyl-[acyl-carrier protein] <-> NADP + (R)-3-hydroxy-cis-myristol-7-eoyl-[acyl-carrier protein]  (cytosol)
   Genes: SGB_006__k141_29131_2 or SGB_006__k141_48981_1

50. 3-hydroxyacyl-[acyl-carrier-protein] dehydratase (n-C14:1), EC 4.2.1.59
   (R)-3-hydroxy-cis-myristol-7-eoyl-[acyl-carrier protein] -> H2O + trans-3-cis-7-myristoleoyl-[acyl-carrier protein]  (cytosol)
   Genes: SGB_006__k141_27592_3 or SGB_006__k141_45597_4 or SGB_006__k141_5325_1

51. enoyl-[acyl-carrier-protein] reductase (NADH) (n-C14:1), EC 1.3.1.9
   H+ + NADH + trans-3-cis-7-myristoleoyl-[acyl-carrier protein] <-> NAD + Tetradecenoyl-ACP  (cytosol)

52. 3-oxoacyl-[acyl-carrier-protein] reductase (n-C16:1), EC 1.1.1.100
   H+ + NADPH + 3-oxo-cis-palm-9-eoyl-[acyl-carrier protein] <-> NADP + (R)-3-hydroxy-cis-palm-9-eoyl-[acyl-carrier protein]  (cytosol)
   Genes: SGB_006__k141_29131_2 or SGB_006__k141_48981_1

53. 3-hydroxyacyl-[acyl-carrier-protein] dehydratase (n-C16:1), EC 4.2.1.59
   (R)-3-hydroxy-cis-palm-9-eoyl-[acyl-carrier protein] -> H2O + trans-3-cis-9-palmitoleoyl-[acyl-carrier protein]  (cytosol)
   Genes: SGB_006__k141_27592_3 or SGB_006__k141_45597_4 or SGB_006__k141_5325_1

54. enoyl-[acyl-carrier-protein] reductase (NADH) (n-C16:1), EC 1.3.1.9
   H+ + NADH + trans-3-cis-9-palmitoleoyl-[acyl-carrier protein] <-> NAD + Hexadecenoyl-ACP  (cytosol)

55. 3-oxoacyl-[acyl-carrier-protein] reductase (n-C18:0), EC 1.1.1.100
   H+ + NADPH + 3-Oxooctadecanoyl-[acyl-carrier protein] <-> NADP + R-3-Hydroxyoctadecanoyl-acyl-carrierprotein-  (cytosol)
   Genes: SGB_006__k141_29131_2 or SGB_006__k141_48981_1

56. 3-hydroxyacyl-[acyl-carrier-protein] dehydratase (n-C18:0), EC 4.2.1.59
   R-3-Hydroxyoctadecanoyl-acyl-carrierprotein- -> H2O + trans-octadec-2-enoyl-[acyl-carrier protein]  (cytosol)
   Genes: SGB_006__k141_27592_3 or SGB_006__k141_45597_4 or SGB_006__k141_5325_1

57. 3-oxoacyl-[acyl-carrier-protein] reductase (n-C18:1), EC 1.1.1.100
   H+ + NADPH + 3-oxo-cis-vacc-11-enoyl-[acyl-carrier protein] <-> NADP + (R)-3-hydroxy-cis-vacc-11-enoyl-[acyl-carrier protein]  (cytosol)
   Genes: SGB_006__k141_29131_2 or SGB_006__k141_48981_1

58. 3-hydroxyacyl-[acyl-carrier-protein] dehydratase (n-C18:1), EC 4.2.1.59
   (R)-3-hydroxy-cis-vacc-11-enoyl-[acyl-carrier protein] -> H2O + trans-3-cis-11-vacceoyl-[acyl-carrier protein]  (cytosol)
   Genes: SGB_006__k141_27592_3 or SGB_006__k141_45597_4 or SGB_006__k141_5325_1

59. enoyl-[acyl-carrier-protein] reductase (NADH) (n-C18:1), EC 1.3.1.9
   H+ + NADH + trans-3-cis-11-vacceoyl-[acyl-carrier protein] <-> NAD + Octadecenoyl-ACP  (cytosol)

Subsystem: 8-amino-7-oxononanoate biosynthesis IV